A KEGG organism pathway
Organism: Sphingorhabdus sp. M41 (Prokaryotes > Bacteria > Alphaproteobacteria > Sphingorhabdus)
Projected from a reference pathway through KEGG orthologs, so not all of it need apply to this organism.

[Reactions]
Androstenedione => Androsta-1,4-diene-3,17-dione. Androstenedione + Acceptor <=> Androsta-1,4-diene-3,17-dione + Reduced acceptor (R09884, EC 1.3.99.4). Catalysed by 3-oxosteroid 1-dehydrogenase: AZE99_00945, AZE99_04345.
Testosterone => Androstenedione. Testosterone + NAD+ <=> Androstenedione + NADH + H+ (R01836, EC 1.1.1.51). Catalysed by 3(or 17)beta-hydroxysteroid dehydrogenase: AZE99_02220, AZE99_05050, AZE99_02570, AZE99_02190.
Testosterone => Androstenedione. Testosterone + NADP+ <=> Androstenedione + NADPH + H+ (R01838, EC 1.1.1.51). Catalysed by 3(or 17)beta-hydroxysteroid dehydrogenase: AZE99_02220, AZE99_05050, AZE99_02570, AZE99_02190.
Epiandrosterone => 5alpha-Androstane-3,17-dione. Epiandrosterone + NAD+ <=> 5alpha-Androstane-3,17-dione + NADH + H+ (R09956, EC 1.1.1.51). Catalysed by 3(or 17)beta-hydroxysteroid dehydrogenase: AZE99_02220, AZE99_05050, AZE99_02570, AZE99_02190.
5alpha-Androstane-3,17-dione => Androstenedione. 5alpha-Androstane-3,17-dione + Acceptor <=> Androstenedione + Reduced acceptor (R01834, EC 1.3.99.5). Catalysed by 3-oxo-5alpha-steroid 4-dehydrogenase: AZE99_00535.
Dehydroepiandrosterone => 5-Androstene-3,17-dione. Dehydroepiandrosterone + NAD+ <=> 5-Androstene-3,17-dione + NADH + H+ (R09957, EC 1.1.1.51). Catalysed by 3(or 17)beta-hydroxysteroid dehydrogenase: AZE99_02220, AZE99_05050, AZE99_02570, AZE99_02190.
5-Androstene-3,17-dione <=> Androstenedione (R09955, EC 5.3.3.1). Catalysed by steroid Delta-isomerase: AZE99_02185.

The pathway described above: Steroid degradation - Sphingorhabdus sp. M41
KEGG pathway sphg00984
Class: Metabolism > Xenobiotics biodegradation and metabolism
